Reactions with no subsystem in Streptococcus mutans TCI 234
Subsystem of AGORA2 Streptococcus mutans TCI 234, a genome-scale metabolic model of Streptococcus mutans TCI 234, version 2.01. It holds 12 reactions and 14 genes.

1. ATP synthase (four protons for one ATP) (ATPS4), EC 3.6.3.14
   ADP [cytosol] + 4 H+ [extracellular space] + phosphate [cytosol] -> ATP [cytosol] + H2O [cytosol] + 3 H+ [cytosol]
   Genes: KAI_RS0106665 and KAI_RS0106670 and unknown gene and (I6L88_RS02085 or KAI_RS0106655) and KAI_RS0106675 and unknown genes and KAI_RS0106660 and unknown gene

2. cytochrome oxidase bd (ubiquinol-8: 2 protons) (CYTBD), EC 1.10.3.14
   2 H+ [cytosol] + 0.5 O2 [cytosol] + Ubiquinol-8 [cytosol] -> H2O [cytosol] + 2 H+ [extracellular space] + Ubiquinone-8 [cytosol]
   Genes: unknown gene and KAI_RS0105100 and unknown gene and KAI_RS0105095 and unknown genes

3. Fe2 NAD oxidoreductase (FE2DH)
   2 Fe2+ + H+ + NAD+ <-> 2 Fe3+ + NADH  (cytosol)
   Genes: KAI_RS0102390

4. bio1
   0.0079397 10-Formyltetrahydrofolate + 0.0079397 2-Demethylmenaquinone 8 + 0.0079397 5-Methyltetrahydrofolate + 0.0079397 acyl carrier protein + 0.0018061 Peptidoglycan polymer (n subunits) + 0.0079397 Adenosylcobalamin + 0.0018061 Anteisoheptadecanoyllipoteichoic acid (n=24), linked, unsubstituted + 0.0018061 Anteisoheptadecanoyllipoteichoic acid (n=24), linked, N-acetyl-D-glucosamine + 0.0018061 Anteisoheptadecanoyllipoteichoic acid (n=24), linked, D-alanine substituted + 0.0018061 Anteisoheptadecanoyllipoteichoic acid (n=24), linked, glucose substituted + 0.26756 L-alanine + 0.0079397 S-Adenosyl-L-methionine + 0.1934 L-arginine + 0.14833 L-asparagine + 0.14833 L-aspartate + 41.2914 ATP + 0.0079397 calcium(2+) + 0.0079397 Chloride + 0.0085871 cardiolipin (tetraoctadecanoyl, n-C18:0) + 0.0085871 cardiolipin (14-methyl-hexadecanoyl, anteiso-C17) + 0.0085871 cardiolipin (15-methyl-hexadecanoyl, iso-C17) + 0.0079397 CoA + 0.0079397 Co2+ + 0.026124 CTP + 0.0079397 Cu2+ + 0.056954 L-cysteine + 0.016986 dATP + 0.0098908 dCTP + 0.0098908 dGTP + DNA replication + 0.016986 dTTP + 0.0079397 FAD + 0.0079397 Fe2+ + 0.0079397 Fe3+ + 0.261 L-glutamine + 0.261 L-glutamate + 0.40933 Glycine + 0.0018061 glycerol teichoic acid (n=45), linked, unsubstituted + 0.0018061 glycerol teichoic acid (n=45), linked, D-ala substituted + 0.0018061 glycerol teichoic acid (n=45), linked, glucose substituted + 0.0079397 Reduced glutathione + 0.042403 GTP + 41.257 H+ + 0.081948 L-histidine + 0.0018061 Isoheptadecanoyllipoteichoic acid (n=24), linked, unsubstituted + 0.0018061 Isoheptadecanoyllipoteichoic acid (n=24), linked, N-acetyl-D-glucosamine + 0.0018061 Isoheptadecanoyllipoteichoic acid (n=24), linked, D-alanine substituted + 0.0018061 Isoheptadecanoyllipoteichoic acid (n=24), linked, glucose substituted + 0.27043 L-isoleucine + 0.0079397 potassium + 0.34746 L-leucine + 0.3237 L-lysine + 0.1135 L-methionine + 0.0079397 magnesium + 0.0079397 Mn2+ + 0.0079397 Menaquinone 8 + 0.0079397 NAD+ + 0.0079397 NADP+ + 0.0085871 phosphatidylethanolamine (dioctadecanoyl, n-C18:0) + 0.0085871 Phosphatidylethanolamine (14-methyl-hexadecanoyl, anteiso-C17) + 0.0085871 Phosphatidylethanolamine (15-methyl-hexadecanoyl, iso-C17) + 0.0085871 Phosphatidylglycerol (dioctadecanoyl, n-C18:0) + 0.0085871 Phosphatidylglycerol (14-methyl-hexadecanoyl, anteiso-C17) + 0.0085871 Phosphatidylglycerol (15-methyl-hexadecanoyl, iso-C17) + 0.17619 L-phenylalanine + 0.0079397 Protoheme + 0.16103 L-proline + Protein biosynthesis + 0.0079397 Putrescine + 0.0079397 Pyridoxal 5-phosphate + 0.0079397 Ubiquinone-8 + 0.0079397 Riboflavin + RNA transcription + 0.21675 L-serine + 0.0079397 Siroheme + 0.0079397 sulfate + 0.0079397 Spermidine + 0.0018061 Stearoyllipoteichoic acid (n=24), linked, unsubstituted + 0.0018061 Stearoyllipoteichoic acid (n=24), linked, N-acetyl-D-glucosamine + 0.0018061 Stearoyllipoteichoic acid (n=24), linked, D-alanine substituted + 0.0018061 Stearoyllipoteichoic acid (n=24), linked, glucose substituted + 0.0018061 minor teichoic acid (acetylgalactosamine glucose phosphate, n=30) + 0.0079397 5,6,7,8-Tetrahydrofolate + 0.0079397 Thiamine diphosphate + 0.18684 L-threonine + 0.054496 L-tryptophan + 0.11104 L-tyrosine + 0.0018061 Undecaprenyl diphosphate + 0.028225 UTP + 0.30772 L-valine + 0.0079397 Zinc -> 0.0072242 Peptidoglycan polymer (n-1 subunits) + 41.257 ADP + 0.0079397 apoprotein + Produced biomass + 0.0079397 Cobinamide + 0.0079397 5,6-Dimethylbenzimidazole + 45.354 H2O + 41.2491 phosphate + 0.1849 Diphosphate  (cytosol)

5. flavin reductase (NAD) (FLVRx), EC 1.5.1.36, 1.5.1.41
   H+ + NADH + Riboflavin -> NAD+ + Reduced riboflavin  (cytosol)
   Genes: KAI_RS0102530

6. ferredoxin oxidoreductase (FRDOr), EC 1.18.1.2
   Reduced ferredoxin + NADP+ <-> Oxidized ferredoxin + H+ + NADPH  (cytosol)
   Genes: WP_002275209.1

7. NADH dehydrogenase (menaquinone-8 & 0 protons) (NADH10), EC 1.6.5.3
   H+ + Menaquinone 8 + NADH -> Menaquinol 8 + NAD+  (cytosol)
   Genes: WP_011074505.1 or I6L88_RS06350

8. NADH dehydrogenase (ubiquinone-8 ) (NADH5), EC 1.6.5.3
   H+ + NADH + Ubiquinone-8 -> NAD+ + Ubiquinol-8  (cytosol)
   Genes: WP_011074505.1 or I6L88_RS06350

9. NADH dehydrogenase (ubiquinone-8 & 3.5 protons) (NADH6), EC 1.6.5.3
   4.5 H+ [cytosol] + NADH [cytosol] + Ubiquinone-8 [cytosol] -> 3.5 H+ [extracellular space] + NAD+ [cytosol] + Ubiquinol-8 [cytosol]
   Genes: WP_002268749.1

10. NADH dehydrogenase (menaquinone-8 & 2 protons) (NADH7), EC 1.6.5.3
   3 H+ [cytosol] + Menaquinone 8 [cytosol] + NADH [cytosol] -> 2 H+ [extracellular space] + Menaquinol 8 [cytosol] + NAD+ [cytosol]
   Genes: WP_002268749.1

11. NADH dehydrogenase (demethylmenaquinone-8 & 2.8 protons) (NADH8), EC 1.6.5.3
   2-Demethylmenaquinone 8 [cytosol] + 3.8 H+ [cytosol] + NADH [cytosol] -> 2-Demethylmenaquinol 8 [cytosol] + 2.8 H+ [extracellular space] + NAD+ [cytosol]
   Genes: WP_002268749.1

12. NADH dehydrogenase (demethylmenaquinone-8 & 0 protons) (NADH9), EC 1.6.5.3
   2-Demethylmenaquinone 8 + H+ + NADH -> 2-Demethylmenaquinol 8 + NAD+  (cytosol)
   Genes: WP_011074505.1 or I6L88_RS06350